# 2-Oxocarboxylic acid metabolism - Capsulimonas corticalis
KEGG pathway ccot01210
Organism: Capsulimonas corticalis (Prokaryotes > Bacteria > Armatimonadota > Capsulimonas)
Derived from the reference map by orthology, which does not show that the pathway is active here.
Class: Pathway map

## Valine/isoleucine biosynthesis, pyruvate => valine / 2-oxobutanoate => isoleucine (module M00019, complete in this genome)
1) Pyruvate => (S)-2-Acetolactate. (S)-2-Acetolactate + CO2 <=> 2 Pyruvate (R00226, EC 2.2.1.6). Catalysed by acetolactate synthase I/II/III large subunit: ilvB (CCAX7_34980); acetolactate synthase I/III small subunit: CCAX7_34990.
2) (S)-2-Acetolactate <=> 3-Hydroxy-3-methyl-2-oxobutanoic acid (R05071, EC 1.1.1.86). Catalysed by ketol-acid reductoisomerase: ilvC (CCAX7_35010).
3) 3-Hydroxy-3-methyl-2-oxobutanoic acid => (R)-2,3-Dihydroxy-3-methylbutanoate. (R)-2,3-Dihydroxy-3-methylbutanoate + NADP+ <=> 3-Hydroxy-3-methyl-2-oxobutanoic acid + NADPH + H+ (R04440, EC 1.1.1.86). Catalysed by ketol-acid reductoisomerase: ilvC.
- Alternative to steps 2-3: (S)-2-Acetolactate => (R)-2,3-Dihydroxy-3-methylbutanoate. (R)-2,3-Dihydroxy-3-methylbutanoate + NADP+ <=> (S)-2-Acetolactate + NADPH + H+ (R04439, EC 1.1.1.86). Catalysed by ketol-acid reductoisomerase: ilvC.
4) (R)-2,3-Dihydroxy-3-methylbutanoate => 3-Methyl-2-oxobutanoic acid. (R)-2,3-Dihydroxy-3-methylbutanoate <=> 3-Methyl-2-oxobutanoic acid + H2O (R04441, EC 4.2.1.9). Catalysed by dihydroxy-acid dehydratase: ilvD_1 (CCAX7_008980), ilvD_2 (CCAX7_11440).
5) 3-Methyl-2-oxobutanoic acid <=> L-Valine. L-Valine + 2-Oxoglutarate <=> 3-Methyl-2-oxobutanoic acid + L-Glutamate (R01214, EC 2.6.1.42). Catalysed by branched-chain amino acid aminotransferase: CCAX7_34210.
6) New starting compound: 2-Oxobutanoate => (S)-2-Aceto-2-hydroxybutanoate. Pyruvate + 2-Oxobutanoate <=> (S)-2-Aceto-2-hydroxybutanoate + CO2 (R08648, EC 2.2.1.6). Catalysed by acetolactate synthase I/II/III large subunit: ilvB; acetolactate synthase I/III small subunit: CCAX7_34990.
7) (S)-2-Aceto-2-hydroxybutanoate <=> (R)-3-Hydroxy-3-methyl-2-oxopentanoate (R05069, EC 1.1.1.86). Catalysed by ketol-acid reductoisomerase: ilvC.
8) (R)-3-Hydroxy-3-methyl-2-oxopentanoate => (R)-2,3-Dihydroxy-3-methylpentanoate. (R)-2,3-Dihydroxy-3-methylpentanoate + NADP+ <=> (R)-3-Hydroxy-3-methyl-2-oxopentanoate + NADPH + H+ (R05068, EC 1.1.1.86). Catalysed by ketol-acid reductoisomerase: ilvC.
9) (R)-2,3-Dihydroxy-3-methylpentanoate => (S)-3-Methyl-2-oxopentanoic acid. (R)-2,3-Dihydroxy-3-methylpentanoate <=> (S)-3-Methyl-2-oxopentanoic acid + H2O (R05070, EC 4.2.1.9). Catalysed by dihydroxy-acid dehydratase: ilvD_1, ilvD_2.
10) (S)-3-Methyl-2-oxopentanoic acid <=> L-Isoleucine. L-Isoleucine + 2-Oxoglutarate <=> (S)-3-Methyl-2-oxopentanoic acid + L-Glutamate (R02199, EC 2.6.1.42). Catalysed by branched-chain amino acid aminotransferase: CCAX7_34210.

## Citrate cycle, first carbon oxidation, oxaloacetate => 2-oxoglutarate (module M00010, complete in this genome)
1) Oxaloacetate + Acetyl-CoA => Citrate. Citrate + CoA <=> Acetyl-CoA + H2O + Oxaloacetate (R00351, EC 2.3.3.1, 2.3.3.5). Catalysed by citrate synthase: CCAX7_003740, CCAX7_18480, CCAX7_18490, citZ (CCAX7_43720).
2) Citrate => Isocitrate. Citrate <=> cis-Aconitate + H2O (R01325, EC 4.2.1.3). Catalysed by aconitate hydratase: acn (CCAX7_51800). Then: Isocitrate <=> cis-Aconitate + H2O (R01900, EC 4.2.1.3). Catalysed by aconitate hydratase: acn. Alternatively: Citrate <=> Isocitrate (R01324, EC 4.2.1.3). Catalysed by aconitate hydratase: acn.
3) Isocitrate => 2-Oxoglutarate. Isocitrate + NADP+ <=> Oxalosuccinate + NADPH + H+ (R01899, EC 1.1.1.42). Catalysed by isocitrate dehydrogenase: leuB_1 (CCAX7_20020). Then: Oxalosuccinate <=> 2-Oxoglutarate + CO2 (R00268, EC 1.1.1.42). Catalysed by isocitrate dehydrogenase: leuB_1. Alternatively: Isocitrate + NADP+ <=> 2-Oxoglutarate + CO2 + NADPH + H+ (R00267, EC 1.1.1.42). Catalysed by isocitrate dehydrogenase: leuB_1.

## Ornithine biosynthesis, glutamate => ornithine (module M00028, complete in this genome)
1) L-Glutamate => N-Acetyl-L-glutamate. Acetyl-CoA + L-Glutamate <=> CoA + N-Acetyl-L-glutamate (R00259, EC 2.3.1.1). Catalysed by glutamate N-acetyltransferase / amino-acid N-acetyltransferase: argJ (CCAX7_006830).
2) N-Acetyl-L-glutamate => N-Acetyl-L-glutamate 5-phosphate. ATP + N-Acetyl-L-glutamate <=> ADP + N-Acetyl-L-glutamate 5-phosphate (R02649, EC 2.7.2.8). Catalysed by acetylglutamate kinase: argB (CCAX7_006800).
3) N-Acetyl-L-glutamate 5-phosphate => N-Acetyl-L-glutamate 5-semialdehyde. N-Acetyl-L-glutamate 5-semialdehyde + Orthophosphate + NADP+ <=> N-Acetyl-L-glutamate 5-phosphate + NADPH + H+ (R03443, EC 1.2.1.38). Catalysed by N-acetyl-gamma-glutamyl-phosphate reductase: argC (CCAX7_006850).
4) N-Acetyl-L-glutamate 5-semialdehyde => N-Acetylornithine. N-Acetylornithine + 2-Oxoglutarate <=> N-Acetyl-L-glutamate 5-semialdehyde + L-Glutamate (R02283, EC 2.6.1.11). Catalysed by acetylornithine/N-succinyldiaminopimelate aminotransferase: argD_1 (CCAX7_006790).
5) N-Acetylornithine => L-Ornithine. N-Acetylornithine + L-Glutamate <=> L-Ornithine + N-Acetyl-L-glutamate (R02282, EC 2.3.1.35). Catalysed by glutamate N-acetyltransferase / amino-acid N-acetyltransferase: argJ.

## Leucine biosynthesis, 2-oxoisovalerate => 2-oxoisocaproate (module M00432, complete in this genome)
1) 3-Methyl-2-oxobutanoic acid + Acetyl-CoA => alpha-Isopropylmalate. alpha-Isopropylmalate + CoA <=> Acetyl-CoA + 3-Methyl-2-oxobutanoic acid + H2O (R01213, EC 2.3.3.13). Catalysed by 2-isopropylmalate synthase: leuA (CCAX7_35020), CCAX7_35060.
2) alpha-Isopropylmalate => (2R,3S)-3-Isopropylmalate. alpha-Isopropylmalate <=> 2-Isopropylmaleate + H2O (R03968, EC 4.2.1.33). Catalysed by 3-isopropylmalate/(R)-2-methylmalate dehydratase large subunit: leuC (CCAX7_51560); 3-isopropylmalate/(R)-2-methylmalate dehydratase small subunit: leuD (CCAX7_51570). Then: (2R,3S)-3-Isopropylmalate <=> 2-Isopropylmaleate + H2O (R04001, EC 4.2.1.33). Catalysed by 3-isopropylmalate/(R)-2-methylmalate dehydratase large subunit: leuC; 3-isopropylmalate/(R)-2-methylmalate dehydratase small subunit: leuD.
3) (2R,3S)-3-Isopropylmalate => 4-Methyl-2-oxopentanoate. (2R,3S)-3-Isopropylmalate + NAD+ <=> (2S)-2-Isopropyl-3-oxosuccinate + NADH + H+ (R04426, EC 1.1.1.85). Catalysed by 3-isopropylmalate dehydrogenase: leuB_2 (CCAX7_35040). Then: 4-Methyl-2-oxopentanoate + CO2 <=> (2S)-2-Isopropyl-3-oxosuccinate (R01652). Non-enzymatic.

## Isoleucine biosynthesis, pyruvate => 2-oxobutanoate (module M00535, partly present)
1) Pyruvate => (R)-2-Methylmalate. Reaction R07399. No gene is listed for this step.
2) (R)-2-Methylmalate => 2-Methylmaleate. (R)-2-Methylmalate <=> 2-Methylmaleate + H2O (R03896, EC 4.2.1.35). Catalysed by 3-isopropylmalate/(R)-2-methylmalate dehydratase large subunit: leuC; 3-isopropylmalate/(R)-2-methylmalate dehydratase small subunit: leuD.
3) 2-Methylmaleate => D-erythro-3-Methylmalate. 2-Methylmaleate + H2O <=> D-erythro-3-Methylmalate (R03898, EC 4.2.1.35). Catalysed by 3-isopropylmalate/(R)-2-methylmalate dehydratase large subunit: leuC; 3-isopropylmalate/(R)-2-methylmalate dehydratase small subunit: leuD.
4) D-erythro-3-Methylmalate => 2-Oxobutanoate. 2-Oxobutanoate + CO2 + NADH + H+ <=> D-erythro-3-Methylmalate + NAD+ (R00994, EC 1.1.1.85). Catalysed by 3-isopropylmalate dehydrogenase: leuB_2.

## Further reactions
- L-Aspartate => 4-Phospho-L-aspartate. ATP + L-Aspartate <=> ADP + 4-Phospho-L-aspartate (R00480, EC 2.7.2.4). Catalysed by aspartate kinase: lysC (CCAX7_53160).
- 4-Phospho-L-aspartate => L-Aspartate 4-semialdehyde. L-Aspartate 4-semialdehyde + Orthophosphate + NADP+ <=> 4-Phospho-L-aspartate + NADPH + H+ (R02291, EC 1.2.1.11). Catalysed by aspartate-semialdehyde dehydrogenase: asd (CCAX7_43210).
- Links 2-Oxoglutarate + L-Phenylalanine and L-Glutamate + Phenylpyruvate. L-Phenylalanine + 2-Oxoglutarate <=> Phenylpyruvate + L-Glutamate (R00694, EC 2.6.1.1). Catalysed by aspartate aminotransferase: CCAX7_38040.
- Links 2-Oxoglutarate + L-Tyrosine and L-Glutamate + 3-(4-Hydroxyphenyl)pyruvate. L-Tyrosine + 2-Oxoglutarate <=> 3-(4-Hydroxyphenyl)pyruvate + L-Glutamate (R00734, EC 2.6.1.1). Catalysed by aspartate aminotransferase: CCAX7_38040.
- 2-Oxoglutarate => Succinyl-CoA. 2-Oxoglutarate + CoA + NAD+ <=> Succinyl-CoA + CO2 + NADH + H+ (R08549, EC 1.2.1.105). Catalysed by 2-oxoglutarate dehydrogenase E1 component: CCAX7_38990; dihydrolipoyl dehydrogenase: CCAX7_38290; 2-oxoglutarate dehydrogenase E2 component (dihydrolipoamide succinyltransferase): CCAX7_39000.
- 2-Oxoadipate => Glutaryl-CoA. 2-Oxoadipate + CoA + NAD+ <=> Glutaryl-CoA + CO2 + NADH + H+ (R01933, EC 1.2.1.-). Catalysed by dihydrolipoyl dehydrogenase: CCAX7_38290; 2-oxoglutarate dehydrogenase E2 component (dihydrolipoamide succinyltransferase): CCAX7_39000.
- Pyruvate => Acetyl-CoA. Pyruvate + CoA + NAD+ <=> Acetyl-CoA + CO2 + NADH + H+ (R00209, EC 1.2.1.104). Catalysed by pyruvate dehydrogenase E1 component subunit alpha: pdhA (CCAX7_31030); pyruvate dehydrogenase E1 component subunit beta: pdhB (CCAX7_31040); dihydrolipoyl dehydrogenase: CCAX7_38290; pyruvate dehydrogenase E2 component (dihydrolipoyllysine-residue acetyltransferase): CCAX7_31050.
- 3-Methyl-2-oxobutanoic acid => 2-Methylpropanoyl-CoA. 3-Methyl-2-oxobutanoic acid + CoA + NAD+ <=> 2-Methylpropanoyl-CoA + CO2 + NADH + H+ (R01210, EC 1.2.1.25). Catalysed by dihydrolipoyl dehydrogenase: CCAX7_38290; 2-oxoisovalerate dehydrogenase E1 component: CCAX7_64730.
- 2-Oxobutanoate <=> (S)-2-Aminobutanoate. (S)-2-Aminobutanoate + 2-Oxoglutarate <=> 2-Oxobutanoate + L-Glutamate (R10991, EC 2.6.1.42). Catalysed by branched-chain amino acid aminotransferase: CCAX7_34210.
- (S)-3-Methyl-2-oxopentanoic acid => (S)-2-Methylbutanoyl-CoA. (S)-3-Methyl-2-oxopentanoic acid + CoA + NAD+ <=> (S)-2-Methylbutanoyl-CoA + CO2 + NADH + H+ (R03171, EC 1.2.1.25). Catalysed by dihydrolipoyl dehydrogenase: CCAX7_38290; 2-oxoisovalerate dehydrogenase E1 component: CCAX7_64730.
- Oxaloacetate <=> L-Aspartate. L-Aspartate + 2-Oxoglutarate <=> Oxaloacetate + L-Glutamate (R00355, EC 2.6.1.1). Catalysed by aspartate aminotransferase: CCAX7_38040.
- alpha-Isopropylmalate => (2R,3S)-3-Isopropylmalate. (2R,3S)-3-Isopropylmalate <=> alpha-Isopropylmalate (R10170, EC 4.2.1.33). Catalysed by 3-isopropylmalate/(R)-2-methylmalate dehydratase large subunit: leuC; 3-isopropylmalate/(R)-2-methylmalate dehydratase small subunit: leuD.
- (2R,3S)-3-Isopropylmalate => 4-Methyl-2-oxopentanoate. (2R,3S)-3-Isopropylmalate + NAD+ <=> 4-Methyl-2-oxopentanoate + CO2 + NADH + H+ (R10052, EC 1.1.1.85). Catalysed by 3-isopropylmalate dehydrogenase: leuB_2.
- 4-Methyl-2-oxopentanoate <=> L-Leucine. L-Leucine + 2-Oxoglutarate <=> 4-Methyl-2-oxopentanoate + L-Glutamate (R01090, EC 2.6.1.42). Catalysed by branched-chain amino acid aminotransferase: CCAX7_34210.
- 4-Methyl-2-oxopentanoate => 3-Methylbutanoyl-CoA. 4-Methyl-2-oxopentanoate + CoA + NAD+ <=> 3-Methylbutanoyl-CoA + CO2 + NADH + H+ (R01651, EC 1.2.1.25). Catalysed by dihydrolipoyl dehydrogenase: CCAX7_38290; 2-oxoisovalerate dehydrogenase E1 component: CCAX7_64730.
- 2-(2'-Methylthio)ethylmalic acid <=> 3-(2'-Methylthio)ethylmalic acid (R08620, EC 4.2.1.170). Catalysed by 3-isopropylmalate/(R)-2-methylmalate dehydratase large subunit: leuC.
- Links 2-Oxo-5-methylthiopentanoic acid and Homomethionine. 2-Oxo-5-methylthiopentanoic acid + L-Amino acid <=> Homomethionine + 2-Oxo acid (R08622, EC 2.6.1.-). Catalysed by branched-chain amino acid aminotransferase: CCAX7_34210.
- 2-(3'-Methylthio)propylmalic acid <=> 3-(3'-Methylthio)propylmalic acid (R08624, EC 4.2.1.170). Catalysed by 3-isopropylmalate/(R)-2-methylmalate dehydratase large subunit: leuC.
- Links 2-Oxo-6-methylthiohexanoic acid and Dihomomethionine. 2-Oxo-6-methylthiohexanoic acid + L-Amino acid <=> Dihomomethionine + 2-Oxo acid (R08626, EC 2.6.1.-). Catalysed by branched-chain amino acid aminotransferase: CCAX7_34210.
- 2-(4'-Methylthio)butylmalic acid <=> 3-(4'-Methylthio)butylmalic acid (R08628, EC 4.2.1.170). Catalysed by 3-isopropylmalate/(R)-2-methylmalate dehydratase large subunit: leuC.
- 2-(5'-Methylthio)pentylmalic acid <=> 3-(5'-Methylthio)pentylmalic acid (R08634, EC 4.2.1.170). Catalysed by 3-isopropylmalate/(R)-2-methylmalate dehydratase large subunit: leuC.
- 2-(6'-Methylthio)hexylmalic acid <=> 3-(6'-Methylthio)hexylmalic acid (R08641, EC 4.2.1.170). Catalysed by 3-isopropylmalate/(R)-2-methylmalate dehydratase large subunit: leuC.
- 2-(7'-Methylthio)heptylmalic acid <=> 3-(7'-Methylthio)heptylmalic acid (R08645, EC 4.2.1.170). Catalysed by 3-isopropylmalate/(R)-2-methylmalate dehydratase large subunit: leuC.

## Modules complete in this genome
- Valine/isoleucine biosynthesis, pyruvate => valine / 2-oxobutanoate => isoleucine (M00019)
- Ornithine biosynthesis, glutamate => ornithine (M00028)
- Citrate cycle, first carbon oxidation, oxaloacetate => 2-oxoglutarate (M00010)
- Citrate cycle, second carbon oxidation, 2-oxoglutarate => oxaloacetate (M00011)
- Leucine biosynthesis, 2-oxoisovalerate => 2-oxoisocaproate (M00432)
- Pyruvate oxidation, pyruvate => acetyl-CoA (M00307)
